Chloroalkane and chloroalkene degradation - Rhodococcus sp. P1Y
KEGG pathway rhop00625
Organism: Rhodococcus sp. P1Y (Prokaryotes > Bacteria > Actinomycetota > Rhodococcus)
Genes are placed on KEGG's reference pathway by orthology. The organism may not use every step.
Class: Metabolism > Xenobiotics biodegradation and metabolism

[Reactions]
  Formaldehyde => Formate. Formaldehyde + NAD+ + H2O <=> Formate + NADH + H+ (R00604, EC 1.2.1.46). Catalysed by glutathione-independent formaldehyde dehydrogenase: fdhA (D8W71_12000).
  Formaldehyde => Formate. 2 Formaldehyde + H2O <=> Formate + Methanol (R00614, EC 1.2.98.1). Catalysed by formaldehyde dismutase / methanol dehydrogenase: mdo (D8W71_01660).
  Chloroacetaldehyde => Chloroacetic acid. Chloroacetaldehyde + NAD+ + H2O <=> Chloroacetic acid + NADH + H+ (R05286, EC 1.2.1.3). Catalysed by aldehyde dehydrogenase (NAD+): D8W71_05890, D8W71_20875, D8W71_21030, D8W71_21210, D8W71_26510.
  Chloroacetic acid => Glycolate. Chloroacetic acid + H2O <=> Glycolate + Hydrochloric acid (R05287, EC 3.8.1.2). Catalysed by 2-haloacid dehalogenase: D8W71_13755, D8W71_25760.
  trans-3-Chloro-2-propene-1-ol => trans-3-Chloroallyl aldehyde. trans-3-Chloro-2-propene-1-ol + NAD+ <=> trans-3-Chloroallyl aldehyde + NADH + H+ (R05233, EC 1.1.1.1). Catalysed by S-(hydroxymethyl)glutathione dehydrogenase / alcohol dehydrogenase: D8W71_19355.
  trans-3-Chloroallyl aldehyde => trans-3-Chloroacrylic acid. trans-3-Chloroallyl aldehyde + H2O <=> trans-3-Chloroacrylic acid + 2 H+ (R05237, EC 1.2.1.3). Catalysed by aldehyde dehydrogenase (NAD+): D8W71_05890, D8W71_20875, D8W71_21030, D8W71_21210, D8W71_26510.
  cis-3-Chloro-2-propene-1-ol => cis-3-Chloroallyl aldehyde. cis-3-Chloro-2-propene-1-ol + NAD+ <=> cis-3-Chloroallyl aldehyde + NADH + H+ (R05234, EC 1.1.1.1). Catalysed by S-(hydroxymethyl)glutathione dehydrogenase / alcohol dehydrogenase: D8W71_19355.
  cis-3-Chloroallyl aldehyde => cis-3-Chloroacrylic acid. cis-3-Chloroallyl aldehyde + H2O <=> cis-3-Chloroacrylic acid + 2 H+ (R05238, EC 1.2.1.3). Catalysed by aldehyde dehydrogenase (NAD+): D8W71_05890, D8W71_20875, D8W71_21030, D8W71_21210, D8W71_26510.
